A KEGG organism pathway
Organism: Streptomyces albus (Prokaryotes > Bacteria > Actinomycetota > Streptomyces) (part 2 of 3)
The steps and any description are KEGG's general ones. This genome's genes are matched to them by orthology.

Reaction sequence 23 (genes listed for only part of it):
2) dTDP-3,4-dioxo-2,6-dideoxy-D-glucose <=> dTDP-4-oxo-2,6-dideoxy-D-glucose. dTDP-3,4-dioxo-2,6-dideoxy-D-glucose + NADPH + H+ <=> dTDP-4-oxo-2,6-dideoxy-D-glucose + NADP+ (R05526, EC 1.1.1.384). Catalysed by dTDP-3,4-didehydro-2,6-dideoxy-alpha-D-glucose 3-reductase: SLNWT_0707.
3) dTDP-4-oxo-2,6-dideoxy-D-glucose <=> dTDP-4-oxo-2,3,6-trideoxy-D-glucose. dTDP-4-oxo-2,6-dideoxy-D-glucose + Reduced ferredoxin + H+ <=> dTDP-4-oxo-2,3,6-trideoxy-D-glucose + H2O + Oxidized ferredoxin (R08930, EC 4.2.1.164). Catalysed by dTDP-4-dehydro-2,6-dideoxy-D-glucose 3-dehydratase: SLNWT_0672.
4) dTDP-4-oxo-2,3,6-trideoxy-D-glucose <=> dTDP-4-amino-2,3,4,6-tetradeoxy-D-glucose. Reaction R08931. No gene is listed for this step.
5) dTDP-4-amino-2,3,4,6-tetradeoxy-D-glucose <=> dTDP-D-forosamine. Reaction R08932. No gene is listed for this step.

Reaction sequence 24 (genes listed for only part of it):
1) L-Glutamate + L-Cysteine => gamma-L-Glutamyl-L-cysteine. ATP + L-Glutamate + L-Cysteine <=> ADP + Orthophosphate + gamma-L-Glutamyl-L-cysteine (R00894, EC 6.3.2.2). Catalysed by glutamate---cysteine ligase: SLNWT_7178.
2) New starting compound: L-Histidine => Hercynine. L-Histidine + 3 S-Adenosyl-L-methionine + H+ <=> Hercynine + 3 S-Adenosyl-L-homocysteine (R01169, EC 2.1.1.44). Catalysed by L-histidine Nalpha-methyltransferase: SLNWT_7175.
3) gamma-L-Glutamyl-L-cysteine + Hercynine => gamma-L-Glutamyl-S-(hercyn-2-yl)-L-cysteine S-oxide. Hercynine + gamma-L-Glutamyl-L-cysteine + Oxygen <=> gamma-L-Glutamyl-S-(hercyn-2-yl)-L-cysteine S-oxide + H2O (R11013, EC 1.14.99.50). Catalysed by gamma-glutamyl hercynylcysteine S-oxide synthase: SLNWT_7177.
4) gamma-L-Glutamyl-S-(hercyn-2-yl)-L-cysteine S-oxide => S-(Hercyn-2-yl)-L-cysteine S-oxide. gamma-L-Glutamyl-S-(hercyn-2-yl)-L-cysteine S-oxide + H2O <=> S-(Hercyn-2-yl)-L-cysteine S-oxide + L-Glutamate (R11021, EC 3.5.1.118). Catalysed by gamma-glutamyl hercynylcysteine S-oxide hydrolase: SLNWT_7176.
5) S-(Hercyn-2-yl)-L-cysteine S-oxide => Ergothioneine. Reaction R11023. No gene is listed for this step.

Reaction sequence 25 (genes listed for only part of it):
1) Lycopene <=> gamma-Carotene (R05341, EC 5.5.1.19). Catalysed by lycopene beta-cyclase: SLNWT_1106.
2) gamma-Carotene <=> beta-Carotene (R03824, EC 5.5.1.19). Catalysed by lycopene beta-cyclase: SLNWT_1106.
3) beta-Carotene <=> beta-Cryptoxanthin. Reaction R07558. No gene is listed for this step.
4) beta-Cryptoxanthin <=> Zeaxanthin. Reaction R07559. No gene is listed for this step.

Further reactions:
* Malonyl-CoA <=> 3,5,7,9,11,13,15-Heptaoxo-hexadecanoyl-[acp]. 8 Malonyl-CoA + Acyl-carrier protein <=> 3,5,7,9,11,13,15-Heptaoxo-hexadecanoyl-[acp] + 8 CO2 + 8 CoA (R09258, EC 2.3.1.-). Catalysed by minimal PKS ketosynthase (KS/KS alpha): SLNWT_5121; minimal PKS chain-length factor (CLF/KS beta): SLNWT_5122; minimal PKS acyl carrier protein: SLNWT_5123.
* 3,5,7,9,11,13,15-Heptaoxo-hexadecanoyl-[acp] <=> 7,9,12-Octaketide intermediate 1 (R09259). Catalysed by minimal PKS ketosynthase (KS/KS alpha): SLNWT_5121; minimal PKS chain-length factor (CLF/KS beta): SLNWT_5122; minimal PKS acyl carrier protein: SLNWT_5123.
* 7,9,12-Octaketide intermediate 1 <=> 7,9,12-Octaketide intermediate 2. 7,9,12-Octaketide intermediate 1 + NADPH + H+ <=> 7,9,12-Octaketide intermediate 2 + NADP+ (R09262, EC 1.1.1.-). Catalysed by ketoreductase: SLNWT_5124.
* 7,9,12-Octaketide intermediate 2 <=> 7,9,12-Octaketide intermediate 3. 7,9,12-Octaketide intermediate 2 <=> 7,9,12-Octaketide intermediate 3 + 2 H2O (R09265, EC 4.2.1.-). Catalysed by aromatase: SLNWT_5125.
* Malonamoyl-[acyl-carrier protein] + Malonyl-CoA <=> 18-Carbamoyl-3,5,7,9,11,13,15,17-octaoxooctadecanoyl-[acp]. Malonamoyl-[acyl-carrier protein] + 8 Malonyl-CoA <=> 18-Carbamoyl-3,5,7,9,11,13,15,17-octaoxooctadecanoyl-[acp] + 8 CO2 + 8 CoA (R11516, EC 2.3.1.260). Catalysed by minimal PKS ketosynthase (KS/KS alpha): SLNWT_5121; minimal PKS chain-length factor (CLF/KS beta): SLNWT_5122; minimal PKS acyl carrier protein: SLNWT_5123.
* 18-Carbamoyl-3,5,7,9,11,13,15,17-octaoxooctadecanoyl-[acp] <=> C-9 Reduced nonaketamide. 18-Carbamoyl-3,5,7,9,11,13,15,17-octaoxooctadecanoyl-[acp] + NADPH + H+ <=> C-9 Reduced nonaketamide + NADP+ (R06642, EC 1.1.1.-). Catalysed by ketoreductase: SLNWT_5124.
* Malonyl-CoA <=> 3,5,7,9,11,13,15,17,19-Nonaoxo-eicosanoyl-[acp]. 10 Malonyl-CoA + Acyl-carrier protein <=> 3,5,7,9,11,13,15,17,19-Nonaoxo-eicosanoyl-[acp] + 10 CO2 + 10 CoA (R06643, EC 2.3.1.235, 2.3.1.-). Catalysed by minimal PKS ketosynthase (KS/KS alpha): SLNWT_5121; minimal PKS chain-length factor (CLF/KS beta): SLNWT_5122; minimal PKS acyl carrier protein: SLNWT_5123.
* 7,9,12-Decaketide intermediate 1 <=> 7,9,12-Decaketide intermediate 2. 7,9,12-Decaketide intermediate 1 + NADPH + H+ <=> 7,9,12-Decaketide intermediate 2 + NADP+ (R09263, EC 1.1.1.-). Catalysed by ketoreductase: SLNWT_5124.
* 3-Oxo-OPC8-CoA <=> OPC6-CoA. OPC6-CoA + Acetyl-CoA <=> CoA + 3-Oxo-OPC8-CoA (R07891, EC 2.3.1.16). Catalysed by acetyl-CoA acyltransferase: SLNWT_0055, SLNWT_0812, SLNWT_6938.
* 3-Oxo-OPC6-CoA <=> OPC4-CoA. OPC4-CoA + Acetyl-CoA <=> CoA + 3-Oxo-OPC6-CoA (R07895, EC 2.3.1.16). Catalysed by acetyl-CoA acyltransferase: SLNWT_0055, SLNWT_0812, SLNWT_6938.
* 3-Oxo-OPC4-CoA <=> (+)-7-Isojasmonic acid CoA. (+)-7-Isojasmonic acid CoA + Acetyl-CoA <=> CoA + 3-Oxo-OPC4-CoA (R07899, EC 2.3.1.16). Catalysed by acetyl-CoA acyltransferase: SLNWT_0055, SLNWT_0812, SLNWT_6938.
* Acetyl-CoA <=> Acetoacetyl-CoA. 2 Acetyl-CoA <=> CoA + Acetoacetyl-CoA (R00238, EC 2.3.1.16, 2.3.1.9). Catalysed by acetyl-CoA C-acetyltransferase: SLNWT_0055, SLNWT_0069, SLNWT_0071, SLNWT_0402, SLNWT_1887, SLNWT_2623, SLNWT_2728, SLNWT_6926; acetyl-CoA acyltransferase: SLNWT_0055, SLNWT_0812, SLNWT_6938.
* Acetoacetyl-CoA + Acetyl-CoA <=> (S)-3-Hydroxy-3-methylglutaryl-CoA. (S)-3-Hydroxy-3-methylglutaryl-CoA + CoA <=> Acetyl-CoA + H2O + Acetoacetyl-CoA (R01978, EC 2.3.3.10). Catalysed by hydroxymethylglutaryl-CoA synthase: SLNWT_0070.
* trans-Anhydromevalonate 5-phosphate <=> Isopentenyl phosphate. trans-Anhydromevalonate 5-phosphate <=> Isopentenyl phosphate + CO2 (R12895, EC 4.1.1.126). Catalysed by flavin prenyltransferase: SLNWT_2739.
* Chorismate <=> Isochorismate (R01717, EC 5.4.4.2). Catalysed by isochorismate synthase: SLNWT_0967.
* 1,4-Dihydroxy-2-naphthoyl-CoA <=> 1,4-Dihydroxy-2-naphthoate. 1,4-Dihydroxy-2-naphthoyl-CoA + H2O <=> 1,4-Dihydroxy-2-naphthoate + CoA (R07262, EC 3.1.2.28). Catalysed by 1,4-dihydroxy-2-naphthoyl-CoA hydrolase: SLNWT_6922.
* 2-Phosphoglycolate <=> Glycolate. 2-Phosphoglycolate + H2O <=> Glycolate + Orthophosphate (R01334, EC 3.1.3.18). Catalysed by phosphoglycolate phosphatase: SLNWT_4237, SLNWT_7129.
* Glycolate + Oxygen <=> Glyoxylate + Hydrogen peroxide (R00475, EC 1.1.3.15). Catalysed by glycolate dehydrogenase FAD-linked subunit: SLNWT_2470.
* Hydrogen peroxide <=> Oxygen. 2 Hydrogen peroxide <=> Oxygen + 2 H2O (R00009, EC 1.11.1.6). Catalysed by catalase: SLNWT_0316, SLNWT_2088, SLNWT_2319.
* Glyoxylate + L-Glutamate <=> 2-Oxoglutarate + Glycine. Glycine + 2-Oxoglutarate <=> Glyoxylate + L-Glutamate (R00372, EC 2.6.1.-). Catalysed by 2-aminoadipate transaminase: SLNWT_7007.
* Glycine <=> L-Serine. 5,10-Methylenetetrahydrofolate + Glycine + H2O <=> Tetrahydrofolate + L-Serine (R00945, EC 2.1.2.1). Catalysed by glycine hydroxymethyltransferase: SLNWT_1481, SLNWT_1786, SLNWT_1931.
* Glycine <=> Ammonia. Glycine + Tetrahydrofolate + NAD+ <=> 5,10-Methylenetetrahydrofolate + Ammonia + CO2 + NADH + H+ (R01221, EC 1.4.1.27). Catalysed by glycine cleavage system P protein (glycine dehydrogenase): SLNWT_6560; dihydrolipoyl dehydrogenase: SLNWT_5161, SLNWT_5702; glycine cleavage system T protein (aminomethyltransferase): SLNWT_1784; glycine cleavage system H protein: SLNWT_1785.
* Demethylmenaquinol <=> Menaquinol. Demethylmenaquinol + S-Adenosyl-L-methionine <=> Menaquinol + S-Adenosyl-L-homocysteine (R09736, EC 2.1.1.163). Catalysed by demethylmenaquinone methyltransferase / 2-methoxy-6-polyprenyl-1,4-benzoquinol methylase: SLNWT_2683.
* 4-Hydroxybenzoate + all-trans-Polyprenyl diphosphate <=> 4-Hydroxy-3-polyprenylbenzoate. all-trans-Polyprenyl diphosphate + 4-Hydroxybenzoate <=> 4-Hydroxy-3-polyprenylbenzoate + Diphosphate (R05000, EC 2.5.1.39). Catalysed by 4-hydroxybenzoate polyprenyltransferase: SLNWT_2743.
* 4-Hydroxy-3-polyprenylbenzoate <=> 2-Polyprenylphenol. 2-Polyprenylphenol + CO2 <=> 4-Hydroxy-3-polyprenylbenzoate (R04985, EC 4.1.1.98). Catalysed by 4-hydroxy-3-polyprenylbenzoate decarboxylase: SLNWT_2744; flavin prenyltransferase: SLNWT_2739.
* 2-Methoxy-6-all-trans-polyprenyl-1,4-benzoquinol <=> 5-Methoxy-2-methyl-3-(all-trans-polyprenyl)benzene-1,4-diol. S-Adenosyl-L-methionine + 2-Methoxy-6-all-trans-polyprenyl-1,4-benzoquinol <=> S-Adenosyl-L-homocysteine + 5-Methoxy-2-methyl-3-(all-trans-polyprenyl)benzene-1,4-diol (R09737, EC 2.1.1.201). Catalysed by demethylmenaquinone methyltransferase / 2-methoxy-6-polyprenyl-1,4-benzoquinol methylase: SLNWT_2683.
* 3,4-Dihydroxy-L-phenylalanine <=> 4,5-seco-Dopa. 3,4-Dihydroxy-L-phenylalanine + Oxygen <=> 4,5-seco-Dopa (R08836, EC 1.13.11.-). Catalysed by 4,5-DOPA dioxygenase extradiol: SLNWT_4367.
* D-Fructose 6-phosphate <=> D-Mannose 6-phosphate. D-Mannose 6-phosphate <=> D-Fructose 6-phosphate (R00772, EC 5.3.1.8). Catalysed by mannose-6-phosphate isomerase: SLNWT_2564.
* D-Mannose 6-phosphate <=> D-Mannose 1-phosphate (R01818, EC 5.4.2.8). Catalysed by phosphomannomutase: SLNWT_2567, SLNWT_4838; mannose-1-phosphate guanylyltransferase / phosphomannomutase: SLNWT_6551.
* D-Mannose 1-phosphate <=> GDP-mannose. GTP + D-Mannose 1-phosphate <=> Diphosphate + GDP-mannose (R00885, EC 2.7.7.13). Catalysed by mannose-1-phosphate guanylyltransferase: SLNWT_2579; mannose-1-phosphate guanylyltransferase / phosphomannomutase: SLNWT_6551.
* L-Galactose <=> L-Galactono-1,4-lactone. L-Galactose + NAD+ <=> L-Galactono-1,4-lactone + NADH + H+ (R07675, EC 1.1.1.122). Catalysed by D-threo-aldose 1-dehydrogenase: SLNWT_0634.
* Anthranilate <=> Anthraniloyl-CoA. ATP + Anthranilate + CoA <=> AMP + Diphosphate + Anthraniloyl-CoA (R00982, EC 6.2.1.32). Catalysed by 2-aminobenzoate-CoA ligase: SLNWT_4227.
* Anthraniloyl-CoA <=> 2-Methylquinolin-4-ol. Anthraniloyl-CoA + 2 Malonyl-CoA <=> 2-Methylquinolin-4-ol + 3 CO2 + 3 CoA (R12049, EC 2.3.1.-). Catalysed by acyl carrier protein: SLNWT_3327, SLNWT_3369, SLNWT_4393, SLNWT_4917, SLNWT_5089, SLNWT_5442, SLNWT_5588, SLNWT_5676, SLNWT_6966, SLNWT_6998.
* Indoleglycerol phosphate <=> Indole. Indoleglycerol phosphate <=> Indole + D-Glyceraldehyde 3-phosphate (R02340, EC 4.2.1.20). Catalysed by tryptophan synthase alpha chain: SLNWT_1357, SLNWT_5860; tryptophan synthase beta chain: SLNWT_5859.
* L-Methionine <=> S-Adenosyl-L-methionine. Orthophosphate + Diphosphate + S-Adenosyl-L-methionine <=> ATP + L-Methionine + H2O (R00177, EC 2.5.1.6). Catalysed by S-adenosylmethionine synthetase: SLNWT_6463.
* L-4-Hydroxyphenylglycine + L-Arginine + L-Serine <=> Nocardicin G. 5 ATP + 3 L-4-Hydroxyphenylglycine + L-Arginine + L-Serine + H2O <=> 5 AMP + 5 Diphosphate + Nocardicin G + L-4-Hydroxyphenylglycyl-L-arginine (R10880). Catalysed by MbtH protein: SLNWT_0197, SLNWT_1134, SLNWT_7005.
* O-Phospho-L-serine <=> N-[(2S)-2-Amino-2-carboxyethyl]-L-glutamate. O-Phospho-L-serine + L-Glutamate <=> N-[(2S)-2-Amino-2-carboxyethyl]-L-glutamate + Orthophosphate (R11705, EC 2.5.1.140). Catalysed by N-(2-amino-2-carboxyethyl)-L-glutamate synthase: SLNWT_4344.
* Phosphoenolpyruvate <=> 3-Phosphonopyruvate (R00661, EC 5.4.2.9). Catalysed by phosphoenolpyruvate phosphomutase: SLNWT_1191.
* 3-Phosphonopyruvate <=> Phosphonoacetaldehyde. 3-Phosphonopyruvate <=> Phosphonoacetaldehyde + CO2 (R04053, EC 4.1.1.82). Catalysed by phosphonopyruvate decarboxylase: SLNWT_3224.
* (S)-DNPA <=> 6-Deoxydihydrokalafungin (R06695). Catalysed by enoyl reductase: SLNWT_4972.
* L-Aspartate <=> (2S)-2-Nitrobutanedioate. L-Aspartate + 3 NADPH + 3 H+ + 3 Oxygen <=> (2S)-2-Nitrobutanedioate + 3 NADP+ + 4 H2O (R12907, EC 1.14.13.248). Catalysed by L-aspartate N-monooxygenase (nitrosuccinate-forming): SLNWT_1071.
* (2S)-2-Nitrobutanedioate <=> Nitrite. (2S)-2-Nitrobutanedioate <=> Fumarate + Nitrite (R12947, EC 4.3.99.5). Catalysed by nitrosuccinate lyase: SLNWT_1070.
* 2-Hydroxy-5-methyl-1-naphthoate <=> 2,7-Dihydroxy-5-methyl-1-naphthoate. 2-Hydroxy-5-methyl-1-naphthoate + 2 Reduced ferredoxin + 2 H+ + Oxygen <=> 2,7-Dihydroxy-5-methyl-1-naphthoate + 2 Oxidized ferredoxin + H2O (R10796, EC 1.14.15.31). Catalysed by 2-hydroxy-5-methyl-1-naphthoate 7-hydroxylase: SLNWT_4502, SLNWT_7122.
* (S)-beta-Tyrosyl-[pcp] <=> (S)-3-Chloro-beta-tyrosyl-[pcp]. (S)-beta-Tyrosyl-[pcp] + FADH2 + Cl- + Oxygen + H+ <=> (S)-3-Chloro-beta-tyrosyl-[pcp] + FAD + 2 H2O (R11368, EC 1.14.19.-). Catalysed by flavin reductase: SLNWT_2217, SLNWT_4939.
* delta-Carotene <=> alpha-Carotene (R06962, EC 5.5.1.19). Catalysed by lycopene beta-cyclase: SLNWT_1106.
* (R)-2-Aza-beta-tyrosyl-[pcp] <=> (R)-2-Aza-3-chloro-beta-tyrosyl-[pcp]. (R)-2-Aza-beta-tyrosyl-[pcp] + FADH2 + Cl- + Oxygen + H+ <=> (R)-2-Aza-3-chloro-beta-tyrosyl-[pcp] + FAD + 2 H2O (R11393, EC 1.14.19.-). Catalysed by flavin reductase: SLNWT_2217, SLNWT_4939.
* Fe-coproporphyrin III <=> Heme. Fe-coproporphyrin III + 2 Hydrogen peroxide <=> Heme + 2 CO2 + 4 H2O (R11522, EC 1.3.98.5). Catalysed by hydrogen peroxide-dependent heme synthase: SLNWT_0795.
* L-Arogenate <=> L-Phenylalanine. L-Arogenate <=> L-Phenylalanine + H2O + CO2 (R00691, EC 4.2.1.51). Catalysed by prephenate dehydratase: SLNWT_3742.
* O-Acetyl-L-serine + Hydrogen sulfide <=> L-Cysteine. O-Acetyl-L-serine + Hydrogen sulfide <=> L-Cysteine + Acetate (R00897, EC 2.5.1.47). Catalysed by cysteine synthase: SLNWT_0341.
* Cadaverine => N-Hydroxycadaverine. Cadaverine + FADH2 + Oxygen <=> N-Hydroxycadaverine + FAD + H2O (R13598, EC 1.14.13.-). Catalysed by putrescine/cadaverine/1,3-diaminopropane N-hydroxylase: SLNWT_5882.
* trans,trans-Farnesyl diphosphate <=> di-trans,poly-cis-Undecaprenyl diphosphate. trans,trans-Farnesyl diphosphate + 8 Isopentenyl diphosphate <=> di-trans,poly-cis-Undecaprenyl diphosphate + 8 Diphosphate (R06447, EC 2.5.1.31). Catalysed by undecaprenyl diphosphate synthase: SLNWT_5360.
* trans,trans-Farnesyl diphosphate <=> (1E,4S,5E,7R)-Germacra-1(10),5-dien-11-ol. trans,trans-Farnesyl diphosphate + H2O <=> (1E,4S,5E,7R)-Germacra-1(10),5-dien-11-ol + Diphosphate (R07647, EC 4.2.3.22). Catalysed by germacradienol/geosmin synthase: SLNWT_0774.
* (1E,4S,5E,7R)-Germacra-1(10),5-dien-11-ol <=> Geosmin. (1E,4S,5E,7R)-Germacra-1(10),5-dien-11-ol + H2O <=> Geosmin + Acetone (R09487, EC 4.1.99.16). Catalysed by germacradienol/geosmin synthase: SLNWT_0774.
* trans,trans-Farnesyl diphosphate <=> (+)-epi-Isozizaene. trans,trans-Farnesyl diphosphate <=> (+)-epi-Isozizaene + Diphosphate (R07830, EC 4.2.3.37). Catalysed by epi-isozizaene synthase: SLNWT_2072.
* Links (+)-epi-Isozizaene and (5S)-Albaflavenol. (+)-epi-Isozizaene + 2 Reduced [2Fe-2S] ferredoxin + 2 H+ + Oxygen <=> (5S)-Albaflavenol + 2 Oxidized [2Fe-2S] ferredoxin + H2O (R08851, EC 1.14.15.39). Catalysed by epi-isozizaene 5-monooxygenase / beta-farnesene synthase: SLNWT_2071.
* Links (5S)-Albaflavenol and Albaflavenone. (5S)-Albaflavenol + 2 Reduced [2Fe-2S] ferredoxin + 2 H+ + Oxygen <=> Albaflavenone + 2 Oxidized [2Fe-2S] ferredoxin + 2 H2O (R08852, EC 1.14.15.39). Catalysed by epi-isozizaene 5-monooxygenase / beta-farnesene synthase: SLNWT_2071.
* Links (+)-epi-Isozizaene and (5R)-Albaflavenol. (+)-epi-Isozizaene + 2 Reduced [2Fe-2S] ferredoxin + 2 H+ + Oxygen <=> (5R)-Albaflavenol + 2 Oxidized [2Fe-2S] ferredoxin + H2O (R08853, EC 1.14.15.39). Catalysed by epi-isozizaene 5-monooxygenase / beta-farnesene synthase: SLNWT_2071.
* Links (5R)-Albaflavenol and Albaflavenone. (5R)-Albaflavenol + 2 Reduced [2Fe-2S] ferredoxin + 2 H+ + Oxygen <=> Albaflavenone + 2 Oxidized [2Fe-2S] ferredoxin + 2 H2O (R08854, EC 1.14.15.39). Catalysed by epi-isozizaene 5-monooxygenase / beta-farnesene synthase: SLNWT_2071.
* trans,trans-Farnesyl diphosphate <=> beta-Farnesene. trans,trans-Farnesyl diphosphate <=> beta-Farnesene + Diphosphate (R08695, EC 4.2.3.47). Catalysed by epi-isozizaene 5-monooxygenase / beta-farnesene synthase: SLNWT_2071.
* Acyl-carrier protein + Malonyl-CoA <=> Malonyl-[acyl-carrier protein]. Malonyl-CoA + Acyl-carrier protein <=> CoA + Malonyl-[acyl-carrier protein] (R01626, EC 2.3.1.39). Catalysed by [acyl-carrier-protein] S-malonyltransferase: SLNWT_5444.
* Ultra-long-chain mono-unsaturated trans-2-enoyl-[acyl-carrier protein] <=> Ultra-long-chain mono-unsaturated acyl-[acyl-carrier protein]. Ultra-long-chain mono-unsaturated acyl-[acyl-carrier protein] + NAD+ <=> Ultra-long-chain mono-unsaturated trans-2-enoyl-[acyl-carrier protein] + NADH + H+ (R13269, EC 1.3.1.118). Catalysed by meromycolic acid enoyl-[acyl-carrier protein] reductase: SLNWT_4947, SLNWT_6064.
* Ultra-long-chain di-unsaturated trans-2-enoyl-[acyl-carrier protein] <=> Ultra-long-chain di-unsaturated acyl-[acyl-carrier protein]. Ultra-long-chain di-unsaturated acyl-[acyl-carrier protein] + NAD+ <=> Ultra-long-chain di-unsaturated trans-2-enoyl-[acyl-carrier protein] + NADH + H+ (R13273, EC 1.3.1.118). Catalysed by meromycolic acid enoyl-[acyl-carrier protein] reductase: SLNWT_4947, SLNWT_6064.
* Propanoyl-CoA + Malonyl-CoA <=> 3,5,7,9,11,13,15,17,19-Nonaoxo-henicosanoyl-[acp]. Propanoyl-CoA + 9 Malonyl-CoA + Acyl-carrier protein <=> 3,5,7,9,11,13,15,17,19-Nonaoxo-henicosanoyl-[acp] + 9 CO2 + 9 CoA (R06644, EC 2.3.1.-). Catalysed by minimal PKS ketosynthase (KS/KS alpha): SLNWT_5121; minimal PKS chain-length factor (CLF/KS beta): SLNWT_5122; minimal PKS acyl carrier protein: SLNWT_5123.
* 7,9,12-Decaketide intermediate 4 <=> 7,9,12-Decaketide intermediate 5. 7,9,12-Decaketide intermediate 4 + NADPH + H+ <=> 7,9,12-Decaketide intermediate 5 + NADP+ (R09264, EC 1.1.1.-). Catalysed by ketoreductase: SLNWT_5124.
* Acetyl-CoA <=> Malonyl-CoA. ATP + Acetyl-CoA + HCO3- <=> ADP + Orthophosphate + Malonyl-CoA (R00742, EC 6.4.1.2). Catalysed by acetyl-CoA/propionyl-CoA/long-chain acyl-CoA carboxylase, biotin carboxylase, biotin carboxyl carrier protein: SLNWT_4844.
* Acetaldehyde <=> Acetate. Acetaldehyde + NAD+ + H2O <=> Acetate + NADH + H+ (R00710, EC 1.2.1.3). Catalysed by aldehyde dehydrogenase (NAD+): SLNWT_0047, SLNWT_2924, SLNWT_4834, SLNWT_6185, SLNWT_6891.
* Acetate <=> Acetyl-CoA. ATP + Acetate + CoA <=> AMP + Diphosphate + Acetyl-CoA (R00235, EC 6.2.1.1). Catalysed by acetyl-CoA synthetase: SLNWT_0620, SLNWT_2998, SLNWT_6888, SLNWT_6934.
* Propanoyl-CoA + Acetyl-CoA <=> 2-Methylacetoacetyl-CoA. Propanoyl-CoA + Acetyl-CoA <=> CoA + 2-Methylacetoacetyl-CoA (R00927, EC 2.3.1.16). Catalysed by acetyl-CoA acyltransferase: SLNWT_0055, SLNWT_0812, SLNWT_6938.
* cis-beta-D-Glucosyl-2-hydroxycinnamate <=> cis-2-Hydroxycinnamate. cis-beta-D-Glucosyl-2-hydroxycinnamate + H2O <=> cis-2-Hydroxycinnamate + D-Glucose (R04998, EC 3.2.1.21). Catalysed by beta-glucosidase: SLNWT_0893, SLNWT_0993, SLNWT_4991; beta-glucosidase: SLNWT_0483, SLNWT_2038, SLNWT_6639.
* Acetaldehyde <=> Acetate. Acetaldehyde + NADP+ + H2O <=> Acetate + NADPH + H+ (R00711, EC 1.2.1.-). Catalysed by aldehyde dehydrogenase: SLNWT_0728.
* Malonyl-CoA <=> Dodecanoyl-[acyl-carrier protein]. Malonyl-CoA + Acetyl-CoA <=> Dodecanoyl-[acyl-carrier protein] (R11671). Catalysed by 3-oxoacyl-[acyl-carrier protein] reductase: SLNWT_0061, SLNWT_0570, SLNWT_0860, SLNWT_0927, SLNWT_2730, SLNWT_3289, SLNWT_3326, SLNWT_3524, SLNWT_4918, SLNWT_4946, SLNWT_5012, SLNWT_6041, SLNWT_6062, SLNWT_6586, SLNWT_6937, SLNWT_7096; [acyl-carrier-protein] S-malonyltransferase: SLNWT_5444.
* 7,9,12-Decaketide intermediate 3 <=> UWM6 (R09340). Catalysed by cyclase: SLNWT_5120.
* UWM6 <=> Rabelomycin (R09341). Catalysed by bifunctional hydroxylase/dehydrase: SLNWT_5127.
* UWM6 <=> 2,3-Dehydro-UWM6. UWM6 <=> 2,3-Dehydro-UWM6 + H2O (R09342). Catalysed by oxygenase: SLNWT_5126.
* L-Aspartate <=> Oxaloacetate. L-Aspartate + 2-Oxoglutarate <=> Oxaloacetate + L-Glutamate (R00355, EC 2.6.1.1). Catalysed by aspartate aminotransferase: SLNWT_4554, SLNWT_6615.
* Phosphoenolpyruvate + Glycerone <=> Pyruvate + Glycerone phosphate (R01012, EC 2.7.1.121). Catalysed by phosphoenolpyruvate---glycerone phosphotransferase subunit DhaK: SLNWT_0162, SLNWT_0320.
* Glycerone phosphate <=> sn-Glycerol 1-phosphate. sn-Glycerol 1-phosphate + NAD+ <=> Glycerone phosphate + NADH + H+ (R05679, EC 1.1.1.261). Catalysed by glycerol-1-phosphate dehydrogenase [NAD(P)+]: SLNWT_6805.
* Glycerone phosphate <=> sn-Glycerol 1-phosphate. sn-Glycerol 1-phosphate + NADP+ <=> Glycerone phosphate + NADPH + H+ (R05680, EC 1.1.1.261). Catalysed by glycerol-1-phosphate dehydrogenase [NAD(P)+]: SLNWT_6805.
* Pyruvate <=> Phosphoenolpyruvate. ATP + Pyruvate <=> ADP + Phosphoenolpyruvate (R00200, EC 2.7.1.40). Catalysed by pyruvate kinase: SLNWT_1865, SLNWT_5886.
* Pyruvate <=> Acetyl-CoA. Pyruvate + CoA + NAD+ <=> Acetyl-CoA + CO2 + NADH + H+ (R00209, EC 1.2.1.104). Catalysed by pyruvate dehydrogenase E1 component: SLNWT_5455, SLNWT_5699; dihydrolipoyl dehydrogenase: SLNWT_5161, SLNWT_5702; pyruvate dehydrogenase E2 component (dihydrolipoyllysine-residue acetyltransferase): SLNWT_5701.
* Pyruvate <=> Acetyl-CoA. 2 Reduced ferredoxin + Acetyl-CoA + CO2 + 2 H+ <=> 2 Oxidized ferredoxin + Pyruvate + CoA (R01196, EC 1.2.7.11). Catalysed by 2-oxoglutarate/2-oxoacid ferredoxin oxidoreductase subunit alpha: SLNWT_4516; 2-oxoglutarate/2-oxoacid ferredoxin oxidoreductase subunit beta: SLNWT_4515.
* Oxaloacetate <=> Phosphoenolpyruvate. GTP + Oxaloacetate <=> GDP + Phosphoenolpyruvate + CO2 (R00431, EC 4.1.1.32). Catalysed by phosphoenolpyruvate carboxykinase (GTP): SLNWT_4964.
* Oxaloacetate <=> Phosphoenolpyruvate. ITP + Oxaloacetate <=> IDP + Phosphoenolpyruvate + CO2 (R00726, EC 4.1.1.32). Catalysed by phosphoenolpyruvate carboxykinase (GTP): SLNWT_4964.
* 4-Coumarate <=> 4-Hydroxystyrene. 4-Coumarate <=> 4-Hydroxystyrene + CO2 (R02952, EC 4.1.1.102). Catalysed by flavin prenyltransferase: SLNWT_2739.
* Sinapyl alcohol <=> Syringyl lignin (R03919, EC 1.11.1.21). Catalysed by catalase-peroxidase: SLNWT_3316.
* 4-Hydroxyphenylglyoxylate <=> L-4-Hydroxyphenylglycine. 4-Hydroxyphenylglyoxylate + L-Tyrosine <=> L-4-Hydroxyphenylglycine + 3-(4-Hydroxyphenyl)pyruvate (R06626, EC 2.6.1.103). Catalysed by (S)-3,5-dihydroxyphenylglycine transaminase: SLNWT_0925.
* L-Tyrosine <=> 3,4-Dihydroxy-L-phenylalanine. L-Tyrosine + Oxygen <=> 3,4-Dihydroxy-L-phenylalanine + H2O (R00731, EC 1.14.18.1). Catalysed by tyrosinase: SLNWT_3078, SLNWT_5696.
* L-Tyrosine <=> 3-(4-Hydroxyphenyl)pyruvate. L-Tyrosine + 2-Oxoglutarate <=> 3-(4-Hydroxyphenyl)pyruvate + L-Glutamate (R00734, EC 2.6.1.1, 2.6.1.9). Catalysed by aspartate aminotransferase: SLNWT_4554, SLNWT_6615; histidinol-phosphate aminotransferase: SLNWT_3717, SLNWT_5842, SLNWT_6018.
* Tyramine <=> Dopamine. Tyramine + Oxygen + NADH + H+ <=> Dopamine + NAD+ + H2O (R02383, EC 1.14.18.1). Catalysed by tyrosinase: SLNWT_3078, SLNWT_5696.
* Coniferyl alcohol <=> Guaiacyl lignin (R02596, EC 1.11.1.21). Catalysed by catalase-peroxidase: SLNWT_3316.
* 4-Coumaryl alcohol <=> p-Hydroxyphenyl lignin (R04007, EC 1.11.1.21). Catalysed by catalase-peroxidase: SLNWT_3316.
* all-trans-Neurosporene <=> beta-Zeacarotene (R04801, EC 5.5.1.19). Catalysed by lycopene beta-cyclase: SLNWT_1106.
* Isopentenyl diphosphate + Geranyl diphosphate <=> 2-cis,6-trans-Farnesyl diphosphate. Geranyl diphosphate + Isopentenyl diphosphate <=> 2-cis,6-trans-Farnesyl diphosphate + Diphosphate (R08528, EC 2.5.1.68). Catalysed by short-chain Z-isoprenyl diphosphate synthase: SLNWT_4995.
* Dimethylallyl diphosphate <=> tRNA containing 6-isopentenyladenosine. Dimethylallyl diphosphate + tRNA adenine <=> Diphosphate + tRNA containing 6-isopentenyladenosine (R01122, EC 2.5.1.75). Catalysed by tRNA dimethylallyltransferase: SLNWT_1490.
* Dimethylallyl diphosphate <=> 1-Hydroxy-2-methyl-2-butenyl 4-diphosphate. Dimethylallyl diphosphate + 2 Oxidized ferredoxin + H2O <=> 1-Hydroxy-2-methyl-2-butenyl 4-diphosphate + 2 Reduced ferredoxin + 2 H+ (R08210, EC 1.17.7.4). Catalysed by 4-hydroxy-3-methylbut-2-en-1-yl diphosphate reductase: SLNWT_1075, SLNWT_2300.
* Chorismate <=> 3-[(1-Carboxyvinyl)oxy]benzoate. Chorismate <=> 3-[(1-Carboxyvinyl)oxy]benzoate + H2O (R10666, EC 4.2.1.151). Catalysed by chorismate dehydratase: SLNWT_0692, SLNWT_2726.
* 3-[(1-Carboxyvinyl)oxy]benzoate <=> 6-Amino-6-deoxyfutalosine. S-Adenosyl-L-methionine + 3-[(1-Carboxyvinyl)oxy]benzoate + H2O <=> 6-Amino-6-deoxyfutalosine + L-Methionine + HCO3- (R10667, EC 2.5.1.120). Catalysed by aminodeoxyfutalosine synthase: SLNWT_0689, SLNWT_2736.
* Dehypoxanthine futalosine <=> Cyclic dehypoxanthine futalosine. Dehypoxanthine futalosine + S-Adenosyl-L-methionine <=> Cyclic dehypoxanthine futalosine + 5'-Deoxyadenosine + L-Methionine (R08588, EC 1.21.98.1). Catalysed by cyclic dehypoxanthinyl futalosine synthase: SLNWT_0693, SLNWT_2685.
* Cyclic dehypoxanthine futalosine <=> 1,4-Dihydroxy-6-naphthoate. Cyclic dehypoxanthine futalosine <=> 1,4-Dihydroxy-6-naphthoate + Glycerone (R08589, EC 4.1.99.29). Catalysed by 5,8-dihydroxy-2-naphthoate synthase: SLNWT_0688, SLNWT_4241.
* Menaquinone <=> Menaquinol. Menaquinone + H+ + NADH <=> Menaquinol + NAD+ (R02964, EC 1.6.5.2). Catalysed by NAD(P)H dehydrogenase (quinone): SLNWT_0999, SLNWT_4512.
* 6-Amino-6-deoxyfutalosine <=> Futalosine. 6-Amino-6-deoxyfutalosine + H2O <=> Futalosine + Ammonia (R10695, EC 3.5.4.40). Catalysed by aminodeoxyfutalosine deaminase: SLNWT_1596.
* Futalosine <=> Dehypoxanthine futalosine. Futalosine + H2O <=> Dehypoxanthine futalosine + Hypoxanthine (R08587, EC 3.2.2.26). Catalysed by futalosine hydrolase: SLNWT_0701, SLNWT_4242.
* (1R,6R)-1,4,5,5a,6,9-Hexahydrophenazine-1,6-dicarboxylate <=> (1R,10aS)-1,4,10,10a-Tetrahydrophenazine-1,6-dicarboxylate. (1R,6R)-1,4,5,5a,6,9-Hexahydrophenazine-1,6-dicarboxylate + Oxygen <=> (1R,10aS)-1,4,10,10a-Tetrahydrophenazine-1,6-dicarboxylate + Hydrogen peroxide (R11489, EC 1.10.3.16). Catalysed by dihydrophenazinedicarboxylate synthase: SLNWT_0234.
* (1R,10aS)-1,4,10,10a-Tetrahydrophenazine-1,6-dicarboxylate <=> (5aS)-5,5a-Dihydrophenazine-1,6-dicarboxylate. (1R,10aS)-1,4,10,10a-Tetrahydrophenazine-1,6-dicarboxylate + Oxygen <=> (5aS)-5,5a-Dihydrophenazine-1,6-dicarboxylate + Hydrogen peroxide (R11490, EC 1.10.3.16). Catalysed by dihydrophenazinedicarboxylate synthase: SLNWT_0234.
* (2S,3S)-2,3-Dihydro-2,3-dihydroxybenzoate <=> 2,3-Dihydroxybenzoate. (2S,3S)-2,3-Dihydro-2,3-dihydroxybenzoate + NAD+ <=> 2,3-Dihydroxybenzoate + NADH + H+ (R01505, EC 1.3.1.28). Catalysed by 2,3-dihydro-2,3-dihydroxybenzoate dehydrogenase: SLNWT_0969, SLNWT_4908.
* 2,3-Dihydroxybenzoate <=> Enterochelin. 6 ATP + 3 2,3-Dihydroxybenzoate + 3 L-Serine <=> Enterochelin + 6 AMP + 6 Diphosphate (R07644, EC 6.3.2.14). Catalysed by enterobactin synthetase component D / holo-[acyl-carrier protein] synthase: SLNWT_0905; 2,3-dihydroxybenzoate---[aryl-carrier protein] ligase: SLNWT_0968.
* Phylloquinol <=> Phylloquinone. Phylloquinone + NADH + H+ <=> Phylloquinol + NAD+ (R03816, EC 1.6.5.2). Catalysed by NAD(P)H dehydrogenase (quinone): SLNWT_0999, SLNWT_4512.
* Diacetyl <=> (S)-Acetoin. Diacetyl + NADH + H+ <=> (S)-Acetoin + NAD+ (R09078, EC 1.1.1.304). Catalysed by meso-butanediol dehydrogenase / (S,S)-butanediol dehydrogenase / diacetyl reductase: SLNWT_6968.
* L-Valine <=> 3-Methyl-2-oxobutanoic acid. L-Valine + Pyruvate <=> 3-Methyl-2-oxobutanoic acid + L-Alanine (R01215, EC 2.6.1.66). Catalysed by alanine-synthesizing transaminase: SLNWT_0608, SLNWT_4967.
* L-Valine <=> 3-Methyl-2-oxobutanoic acid. L-Valine + H2O + NAD+ <=> 3-Methyl-2-oxobutanoic acid + Ammonia + NADH + H+ (R01434, EC 1.4.1.23). Catalysed by valine dehydrogenase (NAD+): SLNWT_3941.
* 2-Oxoglutarate <=> Succinyl-CoA. 2 Reduced ferredoxin + Succinyl-CoA + CO2 + 2 H+ <=> 2 Oxidized ferredoxin + 2-Oxoglutarate + CoA (R01197, EC 1.2.7.11, 1.2.7.3). Catalysed by 2-oxoglutarate/2-oxoacid ferredoxin oxidoreductase subunit alpha: SLNWT_4516; 2-oxoglutarate/2-oxoacid ferredoxin oxidoreductase subunit beta: SLNWT_4515.
* 2-Oxoglutarate <=> Succinyl-CoA. 2-Oxoglutarate + CoA + NAD+ <=> Succinyl-CoA + CO2 + NADH + H+ (R08549, EC 1.2.1.105). Catalysed by dihydrolipoyl dehydrogenase: SLNWT_5161, SLNWT_5702; multifunctional 2-oxoglutarate metabolism enzyme: SLNWT_2008.
* L-Glutamate <=> 2-Oxoglutarate. 2 L-Glutamate + NADP+ <=> L-Glutamine + 2-Oxoglutarate + NADPH + H+ (R00114, EC 1.4.1.13). Catalysed by glutamate synthase (NADPH) large chain: SLNWT_5867; glutamate synthase (NADPH) small chain: SLNWT_5868, SLNWT_5924.
* L-Glutamate <=> L-Glutamyl 5-phosphate. ATP + L-Glutamate <=> ADP + L-Glutamyl 5-phosphate (R00239, EC 2.7.2.11). Catalysed by glutamate 5-kinase: SLNWT_5290.
* L-Glutamate <=> N-Acetyl-L-glutamate. Acetyl-CoA + L-Glutamate <=> CoA + N-Acetyl-L-glutamate (R00259, EC 2.3.1.1). Catalysed by amino-acid N-acetyltransferase: SLNWT_2877; glutamate N-acetyltransferase / amino-acid N-acetyltransferase: SLNWT_3349, SLNWT_6342; N-acetylglutamate synthase: SLNWT_2183.
* N-Acetyl-L-glutamate <=> N-Acetyl-L-glutamate 5-phosphate. ATP + N-Acetyl-L-glutamate <=> ADP + N-Acetyl-L-glutamate 5-phosphate (R02649, EC 2.7.2.8). Catalysed by acetylglutamate kinase: SLNWT_3350, SLNWT_6343.
* L-Glutamate + L-Aspartate 4-semialdehyde <=> 2-Oxoglutarate + L-2,4-Diaminobutanoate (R06977, EC 2.6.1.76). Catalysed by diaminobutyrate-2-oxoglutarate transaminase: SLNWT_1468, SLNWT_6008.
* Links L-2,4-Diaminobutanoate and 1,3-Diaminopropane. L-2,4-Diaminobutanoate <=> 1,3-Diaminopropane + CO2 (R07650, EC 4.1.1.86). Catalysed by L-2,4-diaminobutyrate decarboxylase: SLNWT_5881.
* Uroporphyrinogen I <=> Coproporphyrinogen I. Uroporphyrinogen I <=> Coproporphyrinogen I + 4 CO2 (R04972, EC 4.1.1.37). Catalysed by uroporphyrinogen decarboxylase: SLNWT_0809.
* Coproporphyrinogen III <=> Coproporphyrin III. Coproporphyrinogen III + 3 Oxygen <=> Coproporphyrin III + 3 Hydrogen peroxide (R04178, EC 1.3.3.15). Catalysed by protoporphyrinogen/coproporphyrinogen III oxidase: SLNWT_0796, SLNWT_1088.
* Protoporphyrin <=> Magnesium protoporphyrin. ATP + Protoporphyrin + Magnesium cation + H2O <=> ADP + Orthophosphate + Magnesium protoporphyrin + 2 H+ (R03877, EC 6.6.1.1). Catalysed by magnesium chelatase subunit D: SLNWT_6021.
* Heme <=> Heme O. Heme + H2O + trans,trans-Farnesyl diphosphate <=> Heme O + Diphosphate (R07411, EC 2.5.1.141). Catalysed by heme o synthase: SLNWT_5970.
* Heme O <=> Heme A. Heme O + H2O + 2 Acceptor <=> Heme A + 2 Reduced acceptor (R07412, EC 1.17.99.9). Catalysed by heme a synthase: SLNWT_5973.
* Heme <=> Biliverdin. Heme + 6 Reduced ferredoxin + 3 Oxygen + 6 H+ <=> Biliverdin + Fe2+ + CO + 6 Oxidized ferredoxin + 3 H2O (R11579, EC 1.14.15.20). Catalysed by heme oxygenase (biliverdin-producing, ferredoxin): SLNWT_5615.
* 3-Phospho-D-glycerate <=> 3-Phospho-D-glyceroyl phosphate. ATP + 3-Phospho-D-glycerate <=> ADP + 3-Phospho-D-glyceroyl phosphate (R01512, EC 2.7.2.3). Catalysed by phosphoglycerate kinase: SLNWT_5958.
* 3-Phospho-D-glycerate <=> 3-Phosphonooxypyruvate. 3-Phospho-D-glycerate + NAD+ <=> 3-Phosphonooxypyruvate + NADH + H+ (R01513, EC 1.1.1.95). Catalysed by D-3-phosphoglycerate dehydrogenase / 2-oxoglutarate reductase: SLNWT_1719.
* L-Serine <=> Pyruvate. L-Serine <=> Pyruvate + Ammonia (R00220, EC 4.3.1.17, 4.3.1.19). Catalysed by L-serine dehydratase: SLNWT_1787; threonine dehydratase: SLNWT_4884.
* L-Serine <=> O-Phospho-L-serine. O-Phospho-L-serine + H2O <=> L-Serine + Orthophosphate (R00582, EC 3.1.3.3). Catalysed by phosphoserine phosphatase: SLNWT_6071.
* O-Phospho-L-serine <=> 3-Phosphonooxypyruvate. O-Phospho-L-serine + 2-Oxoglutarate <=> 3-Phosphonooxypyruvate + L-Glutamate (R04173, EC 2.6.1.52). Catalysed by phosphoserine aminotransferase: SLNWT_4273.
* L-Serine <=> L-Cysteine. L-Serine + Hydrogen sulfide <=> L-Cysteine + H2O (R00891, EC 4.2.1.22). Catalysed by cystathionine beta-synthase: SLNWT_2621.
* L-Serine <=> L-Cystathionine. L-Serine + L-Homocysteine <=> L-Cystathionine + H2O (R01290, EC 4.2.1.22). Catalysed by cystathionine beta-synthase: SLNWT_2621.
* L-Cystathionine <=> L-Cysteine. L-Cystathionine + H2O <=> L-Cysteine + Ammonia + 2-Oxobutanoate (R01001, EC 4.4.1.1). Catalysed by cystathionine gamma-lyase: SLNWT_3693.
* L-Homocysteine <=> L-Methionine. 5-Methyltetrahydrofolate + L-Homocysteine <=> Tetrahydrofolate + L-Methionine (R00946, EC 2.1.1.13). Catalysed by 5-methyltetrahydrofolate--homocysteine methyltransferase: SLNWT_6244.
* 2-(2'-Methylthio)ethylmalic acid <=> 3-(2'-Methylthio)ethylmalic acid (R08620, EC 4.2.1.170). Catalysed by 3-isopropylmalate/(R)-2-methylmalate dehydratase large subunit: SLNWT_1685.
* 2-Oxo-5-methylthiopentanoic acid <=> Homomethionine. 2-Oxo-5-methylthiopentanoic acid + L-Amino acid <=> Homomethionine + 2-Oxo acid (R08622, EC 2.6.1.-). Catalysed by branched-chain amino acid aminotransferase: SLNWT_1709, SLNWT_3909, SLNWT_6391.
* L-Homocysteine <=> L-Methionine. 5-Methyltetrahydropteroyltri-L-glutamate + L-Homocysteine <=> Tetrahydropteroyltri-L-glutamate + L-Methionine (R04405, EC 2.1.1.14). Catalysed by 5-methyltetrahydropteroyltriglutamate--homocysteine methyltransferase: SLNWT_0718.
* L-Homocysteine <=> L-Methionine. S-Methyl-L-methionine + L-Homocysteine <=> 2 L-Methionine (R11063, EC 2.1.1.10). Catalysed by homocysteine S-methyltransferase: SLNWT_6787.
* D-Glycerate <=> 2-Phospho-D-glycerate. D-Glycerate + ATP <=> 2-Phospho-D-glycerate + ADP (R08572, EC 2.7.1.165). Catalysed by glycerate 2-kinase: SLNWT_0471.
* 2-Phospho-D-glycerate <=> Phosphoenolpyruvate. 2-Phospho-D-glycerate <=> Phosphoenolpyruvate + H2O (R00658, EC 4.2.1.11). Catalysed by enolase 1/2/3: SLNWT_1793, SLNWT_2634.
* 2-Phospho-D-glycerate <=> 3-Phospho-D-glycerate (R01518, EC 5.4.2.11, 5.4.2.12). Catalysed by 2,3-bisphosphoglycerate-dependent phosphoglycerate mutase: SLNWT_4118; 2,3-bisphosphoglycerate-independent phosphoglycerate mutase: SLNWT_3230.

This pathway is Biosynthesis of secondary metabolites - Streptomyces albus.
KEGG pathway sals01110
